tRNA charging in an organism or community that the file does not name
Subsystem of 380_genome (pavan-kumar-s/community_modelling), a genome-scale metabolic model of an organism or community that the file does not name. It holds 20 reactions and 25 genes.

- ATP + L-Tyrosine + tRNA(Tyr) <=> PPi + H+ + AMP + L-Tyrosyl-tRNA(Tyr) in the cytosol. L-Tyrosine:tRNA(Tyr) ligase (AMP-forming) (EC 6.1.1.1), encoded by NODE_1_184942_183734. KEGG R02918; MetaNetX MNXR105001.
- ATP + L-Alanine + tRNA(Ala) <=> PPi + H+ + AMP + L-Alanyl-tRNA in the cytosol. L-Alanine:tRNA(Ala) ligase (AMP-forming) (EC 6.1.1.7), encoded by NODE_7_335080_337716. KEGG R03038; MetaNetX MNXR107903.
- ATP + L-Arginine + tRNA(Arg) <=> PPi + H+ + AMP + L-Arginyl-tRNA in the cytosol. L-Arginine:tRNA(Arg) ligase (AMP-forming) (EC 6.1.1.19), encoded by NODE_9_211201_212886. KEGG R03646; MetaNetX MNXR95950.
- ATP + L-Asparagine + tRNA(Asn) <=> PPi + H+ + AMP + Asn-tRNA(Asn) in the cytosol. L-Asparagine:tRNA(Asn) ligase (AMP-forming) (EC 6.1.1.22), encoded by NODE_2_34306_32918. KEGG R03648; MetaNetX MNXR96064.
- ATP + L-Cysteine + tRNA(Cys) <=> PPi + H+ + AMP + L-Cysteinyl-tRNA(Cys) in the cytosol. L-Cysteine:tRNA(Cys) ligase (AMP-forming) (EC 6.1.1.16), encoded by NODE_4_93466_94866. KEGG R03650; MetaNetX MNXR97018.
- ATP + L-Glutamine + tRNA(Gln) <=> PPi + H+ + AMP + Gln-tRNA(Gln) in the cytosol. L-Glutamine:tRNA(Gln) ligase (AMP-forming) (EC 6.1.1.18), encoded by NODE_4_108429_110066. KEGG R03652; MetaNetX MNXR100257.
- ATP + Glycine + tRNA(Gly) => PPi + H+ + AMP + Glycyl-tRNA(Gly) in the cytosol. Glycine:tRNA(Gly) ligase (AMP-forming) (EC 6.1.1.14), encoded by NODE_21_226_1611. KEGG R03654; MetaNetX MNXR100365.
- ATP + L-Histidine + tRNA(His) <=> PPi + H+ + AMP + L-Histidyl-tRNA(His) in the cytosol. L-Histidine:tRNA(His) ligase (AMP-forming) (EC 6.1.1.21), encoded by NODE_26_16284_17324 or NODE_3_31859_32896. KEGG R03655; MetaNetX MNXR100643.
- ATP + L-Isoleucine + tRNA(Ile) => PPi + H+ + AMP + L-Isoleucyl-tRNA(Ile) in the cytosol. L-Isoleucine:tRNA(Ile) ligase (AMP-forming) (EC 6.1.1.5), encoded by NODE_14_67053_64414 or NODE_2_167524_164471. KEGG R03656; MetaNetX MNXR100820.
- ATP + L-Leucine + tRNA(Leu) <=> PPi + H+ + AMP + L-Leucyl-tRNA in the cytosol. L-Leucine:tRNA(Leu) ligase (AMP-forming) (EC 6.1.1.4), encoded by NODE_14_67053_64414 and NODE_17_36314_33903. KEGG R03657; MetaNetX MNXR101053.
- ATP + L-Methionine + tRNA(Met) <=> PPi + H+ + AMP + L-Methionyl-tRNA in the cytosol. L-Methionine:tRNAMet ligase (AMP-forming) (EC 6.1.1.10), encoded by NODE_2_461789_463681. KEGG R03659; MetaNetX MNXR101488.
- ATP + L-Phenylalanine + tRNA(Phe) <=> PPi + H+ + AMP + L-Phenylalanyl-tRNA(Phe) in the cytosol. L-Phenylalanine:tRNA(Ala) ligase (AMP-forming) (EC 6.1.1.20), encoded by NODE_5_83835_82819 and NODE_5_82613_80358. KEGG R03660; MetaNetX MNXR102634.
- ATP + L-Proline + tRNA(Pro) <=> PPi + 2 H+ + AMP + L-Prolyl-tRNA(Pro) in the cytosol. L-Proline:tRNA(Pro) ligase (AMP-forming) (EC 6.1.1.15), encoded by NODE_6_127855_129294. KEGG R03661; MetaNetX MNXR103208.
- ATP + L-Serine + tRNA(Ser) <=> PPi + 2 H+ + AMP + L-Seryl-tRNA(Ser) in the cytosol. L-Serine:tRNA(Ser) ligase (AMP-forming) (EC 6.1.1.11), encoded by NODE_2_225110_223839. KEGG R03662; MetaNetX MNXR104350.
- ATP + L-Threonine + tRNA(Thr) <=> PPi + 2 H+ + AMP + L-Threonyl-tRNA(Thr) in the cytosol. L-Threonine:tRNA(Thr) ligase (AMP-forming) (EC 6.1.1.3), encoded by NODE_1_432714_434651 or NODE_4_119016_120836. KEGG R03663; MetaNetX MNXR104848.
- ATP + L-Tryptophan + tRNA(Trp) => PPi + H+ + AMP + L-Tryptophanyl-tRNA(Trp) in the cytosol. L-Tryptophan -tRNA(Trp) ligase (AMP-forming) (EC 6.1.1.2), encoded by NODE_6_285940_286959. KEGG R03664; MetaNetX MNXR104948.
- ATP + L-Valine + tRNA(Val) <=> PPi + H+ + AMP + L-Valyl-tRNA(Val) in the cytosol. L-Valine:tRNAVal ligase (AMP-forming) (EC 6.1.1.9), encoded by NODE_14_67053_64414 or NODE_2_167524_164471. KEGG R03665; MetaNetX MNXR105186.
- ATP + L-Aspartate + tRNA(Asp) <=> PPi + H+ + AMP + L-Aspartyl-tRNA(Asp) in the cytosol. L-Aspartate:tRNA(Asp) ligase (AMP-forming) (EC 6.1.1.23), encoded by NODE_3_33201_34970 or NODE_8_262773_261514. KEGG R05577; MetaNetX MNXR96101.
- ATP + L-Glutamate + tRNA-Glu => PPi + H+ + AMP + L-Glutamyl-tRNA-Glu in the cytosol. L-Glutamate:tRNA(Glu) ligase (AMP-forming) (EC 6.1.1.24), encoded by NODE_4_85716_89459 or NODE_7_36908_38353. KEGG R05578; MetaNetX MNXR100295.
- ATP + L-Lysine + tRNA(Lys) <=> PPi + H+ + AMP + L-Lysine-tRNA (Lys) in the cytosol. Lysyl-tRNA synthetase (EC 6.1.1.6), encoded by NODE_11_109597_111048. KEGG R03658; MetaNetX MNXR101264.